# Ascorbate and aldarate metabolism - Marinobacter nauticus VT8
KEGG pathway maq00053
Organism: Marinobacter nauticus VT8 (Prokaryotes > Bacteria > other Gammaproteobacteria > Marinobacter)
Derived from the reference map by orthology, which does not show that the pathway is active here.
Class: Metabolism > Carbohydrate metabolism

## UDP-GlcA/GalA biosynthesis, UDP-Glc => UDP-GlcA => UDP-GalA (module M00999, complete in this genome)
(1) UDP-glucose => UDP-glucuronate. UDP-glucose + H2O + 2 NAD+ <=> UDP-glucuronate + 2 NADH + 2 H+ (R00286, EC 1.1.1.22). Catalysed by UDPglucose 6-dehydrogenase: Maqu_1710.
(2) UDP-glucuronate <=> UDP-D-galacturonate (R01385, EC 5.1.3.6). Catalysed by UDP-glucuronate 4-epimerase: Maqu_1687.

## Further reactions
  D-Glucuronolactone <=> D-Glucarate. D-Glucuronolactone + NAD+ + 2 H2O <=> D-Glucarate + NADH + H+ (R02957, EC 1.2.1.3). Catalysed by aldehyde dehydrogenase (NAD+): Maqu_0438, Maqu_0607.
  2,5-Dioxopentanoate <=> 2-Oxoglutarate. 2,5-Dioxopentanoate + NADP+ + H2O <=> 2-Oxoglutarate + NADPH + H+ (R00264, EC 1.2.1.3). Catalysed by aldehyde dehydrogenase (NAD+): Maqu_0438, Maqu_0607.

## Modules complete in this genome
  UDP-GlcA/GalA biosynthesis, UDP-Glc => UDP-GlcA => UDP-GalA (M00999)
